Metabolic pathways - Mycoplasmopsis fermentans JER (part 1 of 2)
KEGG pathway mfr01100
Organism: Mycoplasmopsis fermentans JER (Prokaryotes > Bacteria > Mycoplasmatota > Mycoplasmopsis)
Genes are placed on KEGG's reference pathway by orthology. The organism may not use every step.
Class: Pathway map

[Glycolysis (Embden-Meyerhof pathway), glucose => pyruvate (module M00001, complete in this genome)]
1. alpha-D-Glucose <=> alpha-D-Glucose 6-phosphate. ATP + alpha-D-Glucose <=> ADP + alpha-D-Glucose 6-phosphate (R01786, EC 2.7.1.2). Catalysed by glucokinase: MFE_08210.
2. alpha-D-Glucose 6-phosphate <=> D-Fructose 6-phosphate (R13199, EC 5.3.1.9). Catalysed by glucose-6-phosphate isomerase: pgi (MFE_03580), MFE_03590.
3. D-Fructose 6-phosphate <=> D-Fructose 1,6-bisphosphate. ATP + D-Fructose 6-phosphate <=> ADP + D-Fructose 1,6-bisphosphate (R00756, EC 2.7.1.11). Catalysed by 6-phosphofructokinase 1: pfk (MFE_03980).
4. D-Fructose 1,6-bisphosphate <=> Glycerone phosphate + D-Glyceraldehyde 3-phosphate (R01068, EC 4.1.2.13). Catalysed by fructose-bisphosphate aldolase, class II: fba (MFE_01640).
5. Glycerone phosphate <=> D-Glyceraldehyde 3-phosphate. D-Glyceraldehyde 3-phosphate <=> Glycerone phosphate (R01015, EC 5.3.1.1). Catalysed by triosephosphate isomerase (TIM): tpiA (MFE_03840).
6. D-Glyceraldehyde 3-phosphate <=> 3-Phospho-D-glyceroyl phosphate. D-Glyceraldehyde 3-phosphate + Orthophosphate + NAD+ <=> 3-Phospho-D-glyceroyl phosphate + NADH + H+ (R01061, EC 1.2.1.12). Catalysed by glyceraldehyde 3-phosphate dehydrogenase (phosphorylating): gapA (MFE_07280).
7. 3-Phospho-D-glyceroyl phosphate <=> 3-Phospho-D-glycerate. ATP + 3-Phospho-D-glycerate <=> ADP + 3-Phospho-D-glyceroyl phosphate (R01512, EC 2.7.2.3). Catalysed by phosphoglycerate kinase: pgk (MFE_03870).
8. 3-Phospho-D-glycerate <=> 2-Phospho-D-glycerate. 2-Phospho-D-glycerate <=> 3-Phospho-D-glycerate (R01518, EC 5.4.2.12). Catalysed by 2,3-bisphosphoglycerate-independent phosphoglycerate mutase: gpmI (MFE_02420).
9. 2-Phospho-D-glycerate <=> Phosphoenolpyruvate. 2-Phospho-D-glycerate <=> Phosphoenolpyruvate + H2O (R00658, EC 4.2.1.11). Catalysed by enolase 1/2/3: eno (MFE_01990).
10. Phosphoenolpyruvate <=> Pyruvate. ATP + Pyruvate <=> ADP + Phosphoenolpyruvate (R00200, EC 2.7.1.40). Catalysed by pyruvate kinase: pyk (MFE_01660).

[UDP-Glc biosynthesis, Glc => UDP-Glc (module M00549, complete in this genome)]
1. alpha-D-Glucose <=> alpha-D-Glucose 6-phosphate. Reaction R01786 (MFE_08210), as in step 1 of module M00001.
2. alpha-D-Glucose 6-phosphate <=> D-Glucose 1-phosphate. D-Glucose 1-phosphate <=> alpha-D-Glucose 6-phosphate (R00959, EC 5.4.2.2). Catalysed by phosphoglucomutase: MFE_06080.
3. D-Glucose 1-phosphate <=> UDP-glucose. UTP + D-Glucose 1-phosphate <=> Diphosphate + UDP-glucose (R00289, EC 2.7.7.9). Catalysed by UTP--glucose-1-phosphate uridylyltransferase: galU (MFE_05250).

[Phosphate acetyltransferase-acetate kinase pathway, acetyl-CoA => acetate (module M00579, complete in this genome)]
1. Acetyl-CoA <=> Acetyl phosphate. Acetyl-CoA + Orthophosphate <=> CoA + Acetyl phosphate (R00230, EC 2.3.1.8). Catalysed by phosphate acetyltransferase: pta (MFE_01710).
2. Acetyl phosphate <=> Acetate. ATP + Acetate <=> ADP + Acetyl phosphate (R00315, EC 2.7.2.1). Catalysed by acetate kinase: ackA (MFE_01700).

[Reductive pentose phosphate cycle (Calvin cycle) (module M00165, partly present)]
1. CO2 + D-Ribulose 1,5-bisphosphate <=> 3-Phospho-D-glycerate. Reaction R00024. No gene is listed for this step.
2. 3-Phospho-D-glycerate <=> 3-Phospho-D-glyceroyl phosphate. Reaction R01512 (pgk), as in step 7 of module M00001.
3. 3-Phospho-D-glyceroyl phosphate <=> D-Glyceraldehyde 3-phosphate. Reaction R01061 (gapA), as in step 6 of module M00001.
4. D-Glyceraldehyde 3-phosphate <=> Glycerone phosphate. Reaction R01015 (tpiA), as in step 5 of module M00001.
5. D-Glyceraldehyde 3-phosphate + Glycerone phosphate <=> D-Fructose 1,6-bisphosphate. Reaction R01068 (fba), as in step 4 of module M00001.
6. D-Fructose 1,6-bisphosphate <=> D-Fructose 6-phosphate. Reaction R00762. No gene is listed for this step.
7. D-Fructose 6-phosphate + D-Glyceraldehyde 3-phosphate <=> D-Erythrose 4-phosphate + D-Xylulose 5-phosphate (R01067, EC 2.2.1.1). Catalysed by transketolase: tktA (MFE_08060).
8. D-Erythrose 4-phosphate + Glycerone phosphate <=> Sedoheptulose 1,7-bisphosphate. Sedoheptulose 1,7-bisphosphate <=> Glycerone phosphate + D-Erythrose 4-phosphate (R01829, EC 4.1.2.13). Catalysed by fructose-bisphosphate aldolase, class II: fba.
9. From the product of step 7: D-Erythrose 4-phosphate + D-Fructose 6-phosphate <=> Sedoheptulose 7-phosphate + D-Glyceraldehyde 3-phosphate. Reaction R08575. No gene is listed for this step.
10. From the product of step 8: Sedoheptulose 1,7-bisphosphate <=> Sedoheptulose 7-phosphate. Reaction R01845. No gene is listed for this step.
11. Sedoheptulose 7-phosphate + D-Glyceraldehyde 3-phosphate <=> D-Ribose 5-phosphate + D-Xylulose 5-phosphate (R01641, EC 2.2.1.1). Catalysed by transketolase: tktA.
12. D-Ribose 5-phosphate <=> D-Ribulose 5-phosphate (R01056, EC 5.3.1.6). Catalysed by ribose 5-phosphate isomerase B: rpiB (MFE_00840).
13. From the product of step 11: D-Xylulose 5-phosphate <=> D-Ribulose 5-phosphate. D-Ribulose 5-phosphate <=> D-Xylulose 5-phosphate (R01529, EC 5.1.3.1). Catalysed by ribulose-phosphate 3-epimerase: rpe (MFE_07390).
14. D-Ribulose 5-phosphate <=> D-Ribulose 1,5-bisphosphate. Reaction R01523. No gene is listed for this step.

[Ascorbate degradation, ascorbate => D-xylulose-5P (module M00550, partly present)]
1. Ascorbate <=> L-Ascorbate 6-phosphate. Protein N(pi)-phospho-L-histidine + Ascorbate <=> Protein histidine + L-Ascorbate 6-phosphate (R07671, EC 2.7.1.194). Catalysed by ascorbate PTS system EIIA or EIIAB component: MFE_00380; ascorbate PTS system EIIB component: MFE_00370; ascorbate PTS system EIIC component: sgaT (MFE_00360).
2. L-Ascorbate 6-phosphate <=> 3-Dehydro-L-gulonate 6-phosphate. Reaction R07677. No gene is listed for this step.
3. 3-Dehydro-L-gulonate 6-phosphate <=> L-Xylulose 5-phosphate. 3-Dehydro-L-gulonate 6-phosphate + H+ <=> L-Xylulose 5-phosphate + CO2 (R07125, EC 4.1.1.85). Catalysed by 3-dehydro-L-gulonate-6-phosphate decarboxylase: sgaH (MFE_00390).
4. L-Xylulose 5-phosphate <=> L-Ribulose 5-phosphate. L-Ribulose 5-phosphate <=> L-Xylulose 5-phosphate (R03244, EC 5.1.3.22). Catalysed by L-ribulose-5-phosphate 3-epimerase: sgaU (MFE_00400).
5. L-Ribulose 5-phosphate <=> D-Xylulose 5-phosphate (R05850, EC 5.1.3.4). Catalysed by L-ribulose-5-phosphate 4-epimerase: araD (MFE_00410).

[Semi-phosphorylative Entner-Doudoroff pathway, gluconate => glycerate-3P (module M00308, partly present)]
1. D-Gluconic acid <=> 2-Dehydro-3-deoxy-D-gluconate. Reaction R01538. No gene is listed for this step.
2. 2-Dehydro-3-deoxy-D-gluconate <=> 2-Dehydro-3-deoxy-6-phospho-D-gluconate. ATP + 2-Dehydro-3-deoxy-D-gluconate <=> ADP + 2-Dehydro-3-deoxy-6-phospho-D-gluconate (R01541, EC 2.7.1.45). Catalysed by 2-dehydro-3-deoxygluconokinase: kdgK (MFE_04770).
3. 2-Dehydro-3-deoxy-6-phospho-D-gluconate <=> D-Glyceraldehyde 3-phosphate + Pyruvate (R05605, EC 4.1.2.14). Catalysed by 2-dehydro-3-deoxyphosphogluconate aldolase / (4S)-4-hydroxy-2-oxoglutarate aldolase: eda (MFE_04760).
4. D-Glyceraldehyde 3-phosphate <=> 3-Phospho-D-glyceroyl phosphate. Reaction R01061 (gapA), as in step 6 of module M00001.
5. 3-Phospho-D-glyceroyl phosphate <=> 3-Phospho-D-glycerate. Reaction R01512 (pgk), as in step 7 of module M00001.

[Pyrimidine ribonucleotide biosynthesis, UMP => UDP/UTP,CDP/CTP (module M00052, partly present)]
1. UMP <=> UDP. ATP + UMP <=> ADP + UDP (R00158, EC 2.7.4.22). Catalysed by uridylate kinase: pyrH (MFE_07080).
2. UDP <=> UTP. Reaction R00156. No gene is listed for this step.
3. UTP <=> CTP. ATP + UTP + Ammonia <=> ADP + Orthophosphate + CTP (R00571, EC 6.3.4.2). Catalysed by CTP synthase: pyrG (MFE_06740). Alternatively: ATP + UTP + L-Glutamine + H2O <=> ADP + Orthophosphate + CTP + L-Glutamate (R00573, EC 6.3.4.2). Catalysed by CTP synthase: pyrG.
4. CTP <=> CDP. Reaction R00570. No gene is listed for this step.

[C1-unit interconversion, prokaryotes (module M00140, partly present)]
1. Tetrahydrofolate <=> 5,10-Methylenetetrahydrofolate. 5,10-Methylenetetrahydrofolate + Glycine + H2O <=> Tetrahydrofolate + L-Serine (R00945, EC 2.1.2.1). Catalysed by glycine hydroxymethyltransferase: glyA (MFE_01080).
2. 5,10-Methylenetetrahydrofolate <=> 5,10-Methenyltetrahydrofolate. 5,10-Methylenetetrahydrofolate + NADP+ <=> 5,10-Methenyltetrahydrofolate + NADPH (R01220, EC 1.5.1.5). Catalysed by methylenetetrahydrofolate dehydrogenase (NADP+) / methenyltetrahydrofolate cyclohydrolase: folD (MFE_01740).
3. 5,10-Methenyltetrahydrofolate <=> 10-Formyltetrahydrofolate. 5,10-Methenyltetrahydrofolate + H2O <=> 10-Formyltetrahydrofolate + H+ (R01655, EC 3.5.4.9). Catalysed by methylenetetrahydrofolate dehydrogenase (NADP+) / methenyltetrahydrofolate cyclohydrolase: folD.
4. 10-Formyltetrahydrofolate <=> Tetrahydrofolate. Reaction R00943. No gene is listed for this step.

[Methionine degradation (module M00035, partly present)]
1. L-Methionine <=> S-Adenosyl-L-methionine. Orthophosphate + Diphosphate + S-Adenosyl-L-methionine <=> ATP + L-Methionine + H2O (R00177, EC 2.5.1.6). Catalysed by S-adenosylmethionine synthetase: MFE_06480.
2. S-Adenosyl-L-methionine <=> S-Adenosyl-L-homocysteine. S-Adenosyl-L-methionine + DNA cytosine <=> S-Adenosyl-L-homocysteine + 5-Methylcytosine in DNA (R04858, EC 2.1.1.37). Catalysed by DNA (cytosine-5)-methyltransferase 1: MFE_00180.
3. S-Adenosyl-L-homocysteine <=> L-Homocysteine. Reaction R00192. No gene is listed for this step.
4. L-Serine + L-Homocysteine <=> L-Cystathionine. Reaction R01290. No gene is listed for this step.

[Further reactions]
* alpha-D-Glucose 6-phosphate <=> beta-D-Glucose 6-phosphate (R02739, EC 5.3.1.9). Catalysed by glucose-6-phosphate isomerase: pgi, MFE_03590.
* L-Glutamate <=> L-Glutamyl-tRNA(Glu). tRNA(Glu) + L-Glutamate + ATP <=> L-Glutamyl-tRNA(Glu) + Diphosphate + AMP (R05578, EC 6.1.1.17, 6.1.1.24). Catalysed by glutamyl-tRNA synthetase: gluS (MFE_05740).
* Glycine <=> Ammonia. Glycine + Tetrahydrofolate + NAD+ <=> 5,10-Methylenetetrahydrofolate + Ammonia + CO2 + NADH + H+ (R01221, EC 1.4.1.27). Catalysed by dihydrolipoyl dehydrogenase: pdhD (MFE_06870).
* Uridine <=> alpha-D-Ribose 1-phosphate. Uridine + Orthophosphate <=> Uracil + alpha-D-Ribose 1-phosphate (R01876, EC 2.4.2.2). Catalysed by pyrimidine-nucleoside phosphorylase: deoA (MFE_03960).
* Guanosine <=> alpha-D-Ribose 1-phosphate. Guanosine + Orthophosphate <=> Guanine + alpha-D-Ribose 1-phosphate (R02147, EC 2.4.2.1). Catalysed by purine-nucleoside phosphorylase: deoD2 (MFE_01380), deoD1 (MFE_03970), deoD3 (MFE_07760).
* 5-Amino-6-(5'-phospho-D-ribitylamino)uracil <=> 5-Amino-6-(1-D-ribitylamino)uracil. 5-Amino-6-(5'-phospho-D-ribitylamino)uracil + H2O <=> 5-Amino-6-(1-D-ribitylamino)uracil + Orthophosphate (R07280, EC 3.1.3.104). Catalysed by 5-amino-6-(5-phospho-D-ribitylamino)uracil phosphatase: MFE_01010.
* Riboflavin <=> FMN. ATP + Riboflavin <=> ADP + FMN (R00549, EC 2.7.1.26). Catalysed by riboflavin kinase / FMN adenylyltransferase: ribF (MFE_03010).
* FMN <=> FAD. ATP + FMN <=> Diphosphate + FAD (R00161, EC 2.7.7.2). Catalysed by riboflavin kinase / FMN adenylyltransferase: ribF.
* Adenylyl-[sulfur-carrier protein] <=> Thiocarboxy-[sulfur-carrier protein]. [Enzyme]-S-sulfanylcysteine + Adenylyl-[sulfur-carrier protein] + Reduced acceptor <=> AMP + Thiocarboxy-[sulfur-carrier protein] + [Enzyme]-cysteine + Acceptor (R07461, EC 2.8.1.4). Catalysed by tRNA uracil 4-sulfurtransferase: thiI (MFE_06300).
* Nicotinate D-ribonucleotide <=> Deamino-NAD+. ATP + Nicotinate D-ribonucleotide <=> Diphosphate + Deamino-NAD+ (R03005, EC 2.7.7.18). Catalysed by nicotinate-nucleotide adenylyltransferase: nadD (MFE_01460).
* Deamino-NAD+ <=> NAD+. ATP + Deamino-NAD+ + Ammonia <=> AMP + Diphosphate + NAD+ (R00189, EC 6.3.1.5). Catalysed by NAD+ synthase: nadE (MFE_00140).
* Enzyme N6-(dihydrolipoyl)lysine <=> Enzyme N6-(lipoyl)lysine. Enzyme N6-(dihydrolipoyl)lysine + NAD+ <=> Enzyme N6-(lipoyl)lysine + NADH + H+ (R07618, EC 1.8.1.4). Catalysed by dihydrolipoyl dehydrogenase: pdhD.
* Anthraniloyl-CoA <=> 2-Methylquinolin-4-ol. Anthraniloyl-CoA + 2 Malonyl-CoA <=> 2-Methylquinolin-4-ol + 3 CO2 + 3 CoA (R12049, EC 2.3.1.-). Catalysed by acyl carrier protein: acpP (MFE_07730).
* Pantetheine 4'-phosphate <=> Dephospho-CoA. ATP + Pantetheine 4'-phosphate <=> Diphosphate + Dephospho-CoA (R03035, EC 2.7.7.3). Catalysed by pantetheine-phosphate adenylyltransferase: ppat (MFE_01690).
* Inosine <=> Hypoxanthine. Inosine + Orthophosphate <=> Hypoxanthine + alpha-D-Ribose 1-phosphate (R01863, EC 2.4.2.1). Catalysed by purine-nucleoside phosphorylase: deoD2, deoD1, deoD3.
* Thiamin monophosphate <=> Thiamine. Thiamin monophosphate + H2O <=> Thiamine + Orthophosphate (R02135, EC 3.1.3.100). Catalysed by ribosome biogenesis GTPase / thiamine phosphate phosphatase: engC (MFE_07380).
* 2-trans,6-trans-Farnesal <=> Farnesoic acid. 2-trans,6-trans-Farnesal + NAD+ + H2O <=> Farnesoic acid + NADH + H+ (R08146, EC 1.2.1.3). Catalysed by aldehyde dehydrogenase (NAD+): MFE_08180.
* dTMP <=> dTDP. ATP + dTMP <=> ADP + dTDP (R02094, EC 2.7.4.9). Catalysed by dTMP kinase: tmk (MFE_07830).
* Carbamoyl phosphate <=> L-Citrulline. Carbamoyl phosphate + L-Ornithine <=> Orthophosphate + L-Citrulline (R01398, EC 2.1.3.3). Catalysed by ornithine carbamoyltransferase: arcB (MFE_04150).
* Dephospho-CoA <=> CoA. ATP + Dephospho-CoA <=> ADP + CoA (R00130, EC 2.7.1.24). Catalysed by dephospho-CoA kinase: MFE_00820.
* 3-Aminopropanal <=> beta-Alanine. 3-Aminopropanal + NAD+ + H2O <=> beta-Alanine + NADH + H+ (R00904, EC 1.2.1.3). Catalysed by aldehyde dehydrogenase (NAD+): MFE_08180.
* AMP <=> ADP. ATP + AMP <=> 2 ADP (R00127, EC 2.7.4.3). Catalysed by adenylate kinase: adk (MFE_06260).
* GMP <=> GDP. ATP + GMP <=> ADP + GDP (R00332, EC 2.7.4.8). Catalysed by guanylate kinase: gmk (MFE_07350).
* N4-Acetylaminobutanal <=> 4-Acetamidobutanoate. N4-Acetylaminobutanal + NAD+ + H2O <=> 4-Acetamidobutanoate + NADH + H+ (R05050, EC 1.2.1.3). Catalysed by aldehyde dehydrogenase (NAD+): MFE_08180.
* Dihydrolipoylprotein <=> Lipoylprotein. Dihydrolipoylprotein + NAD+ <=> Lipoylprotein + NADH + H+ (R03815, EC 1.8.1.4). Catalysed by dihydrolipoyl dehydrogenase: pdhD.
* UDP-alpha-D-galactose <=> UDP-glucose. UDP-glucose <=> UDP-alpha-D-galactose (R00291, EC 5.1.3.2). Catalysed by UDP-glucose 4-epimerase: MFE_00490.
* 1-Acyl-sn-glycerol 3-phosphate <=> Phosphatidate. Phosphatidate + CoA <=> 1-Acyl-sn-glycerol 3-phosphate + Acyl-CoA (R02241, EC 2.3.1.51). Catalysed by 1-acyl-sn-glycerol-3-phosphate acyltransferase: plsC (MFE_01140).
* 2,5-Dioxopentanoate <=> 2-Oxoglutarate. 2,5-Dioxopentanoate + NADP+ + H2O <=> 2-Oxoglutarate + NADPH + H+ (R00264, EC 1.2.1.3). Catalysed by aldehyde dehydrogenase (NAD+): MFE_08180.
* Phosphatidate <=> CDP-diacylglycerol. CTP + Phosphatidate <=> Diphosphate + CDP-diacylglycerol (R01799, EC 2.7.7.41). Catalysed by phosphatidate cytidylyltransferase: cdsA (MFE_08630).
* Starch <=> D-Glucose 1-phosphate. Starch + Orthophosphate <=> Amylose + D-Glucose 1-phosphate (R02111, EC 2.4.1.1). Catalysed by pullulanase: pulA (MFE_05910).
* D-Glucose 1-phosphate <=> D-Glucose 6-phosphate (R08639, EC 5.4.2.2). Catalysed by phosphoglucomutase: MFE_06080.
* D-Ribose 5-phosphate <=> 5-Phospho-alpha-D-ribose 1-diphosphate. ATP + D-Ribose 5-phosphate <=> AMP + 5-Phospho-alpha-D-ribose 1-diphosphate (R01049, EC 2.7.6.1). Catalysed by ribose-phosphate pyrophosphokinase: prsA (MFE_07700).
* 2-Oxoadipate <=> Glutaryl-CoA. 2-Oxoadipate + CoA + NAD+ <=> Glutaryl-CoA + CO2 + NADH + H+ (R01933, EC 1.2.1.-). Catalysed by dihydrolipoyl dehydrogenase: pdhD.
* Octanoic acid <=> [Lipoyl-carrier protein E2]-N6-octanoyl-L-lysine. ATP + Octanoic acid + Lipoyl-carrier protein E2 <=> [Lipoyl-carrier protein E2]-N6-octanoyl-L-lysine + AMP + Diphosphate (R12429, EC 6.3.1.20). Catalysed by lipoate---protein ligase: lplA (MFE_00460).
* Retinol <=> Retinal. Retinol + NAD+ <=> Retinal + NADH + H+ (R02124, EC 1.1.1.1). Catalysed by alcohol dehydrogenase, propanol-preferring: MFE_06130.
* CoA <=> Acyl-carrier protein. CoA + Apo-[acyl-carrier protein] <=> Adenosine 3',5'-bisphosphate + Acyl-carrier protein (R01625, EC 2.7.8.7). Catalysed by holo-[acyl-carrier protein] synthase: acpS (MFE_01130).
* Propanoyl-CoA <=> Propanoyl phosphate. Propanoyl-CoA + Orthophosphate <=> Propanoyl phosphate + CoA (R00921, EC 2.3.1.8). Catalysed by phosphate acetyltransferase: pta.
* Ammonia <=> Carbamoyl phosphate. ATP + Ammonia + HCO3- <=> ADP + Carbamoyl phosphate + H2O (R00150, EC 2.7.2.2). Catalysed by carbamate kinase: arcC (MFE_04140).
* Acetaldehyde <=> Acetate. Acetaldehyde + NAD+ + H2O <=> Acetate + NADH + H+ (R00710, EC 1.2.1.3). Catalysed by aldehyde dehydrogenase (NAD+): MFE_08180.
* Pyruvate <=> Acetyl-CoA. Pyruvate + CoA + NAD+ <=> Acetyl-CoA + CO2 + NADH + H+ (R00209, EC 1.2.1.104). Catalysed by pyruvate dehydrogenase E1 component subunit alpha: pdhA (MFE_06900); pyruvate dehydrogenase E1 component subunit beta: pdhB (MFE_06890); dihydrolipoyl dehydrogenase: pdhD; pyruvate dehydrogenase E2 component (dihydrolipoyllysine-residue acetyltransferase): MFE_06880.
* Pyruvate <=> (R)-Lactate. (R)-Lactate + NAD+ <=> Pyruvate + NADH + H+ (R00704, EC 1.1.1.28). Catalysed by D-lactate dehydrogenase: ldhA1 (MFE_02270).
* Phosphoenolpyruvate <=> Pyruvate. Nucleoside triphosphate + Pyruvate <=> NDP + Phosphoenolpyruvate (R02320, EC 2.7.1.40). Catalysed by pyruvate kinase: pyk.
* 2-Oxoglutarate <=> Succinyl-CoA. 2-Oxoglutarate + CoA + NAD+ <=> Succinyl-CoA + CO2 + NADH + H+ (R08549, EC 1.2.1.105). Catalysed by dihydrolipoyl dehydrogenase: pdhD.
* (S)-Methylmalonate semialdehyde <=> Methylmalonate. (S)-Methylmalonate semialdehyde + NAD+ + H2O <=> Methylmalonate + NADH + H+ (R03869, EC 1.2.1.3). Catalysed by aldehyde dehydrogenase (NAD+): MFE_08180.
* GDP <=> GTP. GTP + Pyruvate <=> GDP + Phosphoenolpyruvate (R00430, EC 2.7.1.40). Catalysed by pyruvate kinase: pyk.
* Guanine <=> GMP. GMP + Diphosphate <=> Guanine + 5-Phospho-alpha-D-ribose 1-diphosphate (R01229, EC 2.4.2.8). Catalysed by hypoxanthine phosphoribosyltransferase: hpt (MFE_04030).
* Xanthine <=> Xanthosine 5'-phosphate. Xanthosine 5'-phosphate + Diphosphate <=> Xanthine + 5-Phospho-alpha-D-ribose 1-diphosphate (R02142, EC 2.4.2.8). Catalysed by hypoxanthine phosphoribosyltransferase: hpt.
* Xanthosine <=> Xanthine. Xanthosine + Orthophosphate <=> Xanthine + alpha-D-Ribose 1-phosphate (R02297, EC 2.4.2.1). Catalysed by purine-nucleoside phosphorylase: deoD2, deoD1, deoD3.
* Deoxyguanosine <=> Guanine. Deoxyguanosine + Orthophosphate <=> Guanine + 2-Deoxy-D-ribose 1-phosphate (R01969, EC 2.4.2.1). Catalysed by purine-nucleoside phosphorylase: deoD2, deoD1, deoD3.
* Tetrahydrofolate <=> 10-Formyltetrahydrofolate. L-Methionyl-tRNA + 10-Formyltetrahydrofolate <=> Tetrahydrofolate + N-Formylmethionyl-tRNA (R03940, EC 2.1.2.9). Catalysed by methionyl-tRNA formyltransferase: fmt (MFE_05020).
* Adenosine <=> Adenine. Adenosine + Orthophosphate <=> Adenine + alpha-D-Ribose 1-phosphate (R01561, EC 2.4.2.1). Catalysed by purine-nucleoside phosphorylase: deoD2, deoD1, deoD3.
* AMP <=> Adenine. AMP + Diphosphate <=> Adenine + 5-Phospho-alpha-D-ribose 1-diphosphate (R00190, EC 2.4.2.7). Catalysed by adenine phosphoribosyltransferase: MFE_00790.
* P1,P4-Bis(5'-adenosyl)tetraphosphate <=> ATP. P1,P4-Bis(5'-adenosyl)tetraphosphate + H2O <=> ATP + AMP (R00184, EC 3.6.1.17). Catalysed by bis(5'-nucleosidyl)-tetraphosphatase: MFE_05870.
* dATP <=> dADP. dATP + Pyruvate <=> dADP + Phosphoenolpyruvate (R01138, EC 2.7.1.40). Catalysed by pyruvate kinase: pyk.
* dADP <=> dAMP. ATP + dAMP <=> ADP + dADP (R01547, EC 2.7.4.3). Catalysed by adenylate kinase: adk.
* Deoxyadenosine <=> Adenine. Deoxyadenosine + Orthophosphate <=> Adenine + 2-Deoxy-D-ribose 1-phosphate (R02557, EC 2.4.2.1). Catalysed by purine-nucleoside phosphorylase: deoD2, deoD1, deoD3.
